Mus musculus (SchroederLabWSU/ecMMU1868-TPS): Transport, extracellular (part 22 of 39)
Organism: Mus musculus
6163 reactions and 291 genes.

reaction | equation | compartment | EC | gene rule | PMID
4AABUTNt_REV: Diffusion of 4-Acetamidobutanoate (reversible) | 4-Acetamidobutanoate [cytoplasm] -> 4-Acetamidobutanoate [extracellular] | several | - | - | -
4HDEBRISOQUINEte: Xenobiotic transport | 4-Hydroxy Debrisoquine [extracellular] -> 4-Hydroxy Debrisoquine [cytoplasm] | several | - | - | -
4HDEBRISOQUINEte_REV: Xenobiotic transport (reversible) | 4-Hydroxy Debrisoquine [cytoplasm] -> 4-Hydroxy Debrisoquine [extracellular] | several | - | - | -
4MOPte: Transport of 4-methyl-2-oxopentanoate | 4-Methyl-2-Oxopentanoate [extracellular] -> 4-Methyl-2-Oxopentanoate [cytoplasm] | several | - | - | -
4MOPte_REV: Transport of 4-methyl-2-oxopentanoate (reversible) | 4-Methyl-2-Oxopentanoate [cytoplasm] -> 4-Methyl-2-Oxopentanoate [extracellular] | several | - | - | -
4MPTNLte: 4-methylpentanal transport | 4-Methylpentanal [cytoplasm] -> 4-Methylpentanal [extracellular] | several | - | - | -
4MPTNLte_REV: 4-methylpentanal transport (reversible) | 4-Methylpentanal [extracellular] -> 4-Methylpentanal [cytoplasm] | several | - | - | -
4MTOLBUTAMIDEte: Xenobiotic transport | 4-Hydroxy Tolbutamide [extracellular] -> 4-Hydroxy Tolbutamide [cytoplasm] | several | - | - | -
4MTOLBUTAMIDEte_REV: Xenobiotic transport (reversible) | 4-Hydroxy Tolbutamide [cytoplasm] -> 4-Hydroxy Tolbutamide [extracellular] | several | - | - | -
4NPHSFte: Xenobiotic transport | 4-Nitrophenyl Sulfate [extracellular] -> 4-Nitrophenyl Sulfate [cytoplasm] | several | - | - | -
4NPHSFte_REV: Xenobiotic transport (reversible) | 4-Nitrophenyl Sulfate [cytoplasm] -> 4-Nitrophenyl Sulfate [extracellular] | several | - | - | -
4NPHte: Xenobiotic transport | 4-Nitrophenolate [extracellular] -> 4-Nitrophenolate [cytoplasm] | several | - | - | -
4NPHte_REV: Xenobiotic transport (reversible) | 4-Nitrophenolate [cytoplasm] -> 4-Nitrophenolate [extracellular] | several | - | - | -
4TMEABUTNt1: Transport of 4- (Trimethylammonio)Butanoate, Sodium Symport | 4-(Trimethylammonio)Butanoate [cytoplasm] + Sodium [cytoplasm] -> 4-(Trimethylammonio)Butanoate [extracellular] + Sodium [extracellular] | several | - | - | -
4TMEABUTNt1_REV: Transport of 4- (Trimethylammonio)Butanoate, Sodium Symport (reversible) | 4-(Trimethylammonio)Butanoate [extracellular] + Sodium [extracellular] -> 4-(Trimethylammonio)Butanoate [cytoplasm] + Sodium [cytoplasm] | several | - | - | -
4TMEABUTNt2: Transport of 4- (Trimethylammonio)Butanoate, Proton Symport | 4-(Trimethylammonio)Butanoate [cytoplasm] + H+ [cytoplasm] -> 4-(Trimethylammonio)Butanoate [extracellular] + H+ [extracellular] | several | - | - | -
4TMEABUTNt2_REV: Transport of 4- (Trimethylammonio)Butanoate, Proton Symport (reversible) | 4-(Trimethylammonio)Butanoate [extracellular] + H+ [extracellular] -> 4-(Trimethylammonio)Butanoate [cytoplasm] + H+ [cytoplasm] | several | - | - | -
56DTHMt: Transport of 5, 6-Dihydrothymine, Sodium Symport | 5,6-Dihydrothymine [cytoplasm] + Sodium [cytoplasm] -> 5,6-Dihydrothymine [extracellular] + Sodium [extracellular] | several | - | - | -
56DTHMt_REV: Transport of 5, 6-Dihydrothymine, Sodium Symport (reversible) | 5,6-Dihydrothymine [extracellular] + Sodium [extracellular] -> 5,6-Dihydrothymine [cytoplasm] + Sodium [cytoplasm] | several | - | - | -
56DTHMtd: Transport of 5, 6-Dihydrothymine, Diffusion | 5,6-Dihydrothymine [cytoplasm] -> 5,6-Dihydrothymine [extracellular] | several | - | - | -
56DTHMtd_REV: Transport of 5, 6-Dihydrothymine, Diffusion (reversible) | 5,6-Dihydrothymine [extracellular] -> 5,6-Dihydrothymine [cytoplasm] | several | - | - | -
56DURAt: Transport of 5, 6-Dihydrouracil, Sodium Symport | 5,6-Dihydrouracil [cytoplasm] + Sodium [cytoplasm] -> 5,6-Dihydrouracil [extracellular] + Sodium [extracellular] | several | - | - | -
56DURAt_REV: Transport of 5, 6-Dihydrouracil, Sodium Symport (reversible) | 5,6-Dihydrouracil [extracellular] + Sodium [extracellular] -> 5,6-Dihydrouracil [cytoplasm] + Sodium [cytoplasm] | several | - | - | -
56DURAtd: Transport of 5, 6-Dihydrouracil, Diffusion | 5,6-Dihydrouracil [cytoplasm] -> 5,6-Dihydrouracil [extracellular] | several | - | - | -
56DURAtd_REV: Transport of 5, 6-Dihydrouracil, Diffusion (reversible) | 5,6-Dihydrouracil [extracellular] -> 5,6-Dihydrouracil [cytoplasm] | several | - | - | -
5A2OPNTNte: Transport of 5-Amino-2-Oxopentanoic Acid, Extracellular | 5-Amino-2-Oxopentanoic Acid [cytoplasm] -> 5-Amino-2-Oxopentanoic Acid [extracellular] | several | - | - | -
5A2OPNTNte_REV: Transport of 5-Amino-2-Oxopentanoic Acid, Extracellular (reversible) | 5-Amino-2-Oxopentanoic Acid [extracellular] -> 5-Amino-2-Oxopentanoic Acid [cytoplasm] | several | - | - | -
5ADTSTSTERONESte: Sulfonated testosterone transport | 5Alpha-Dihydrotestosterone Sulfate [cytoplasm] -> 5Alpha-Dihydrotestosterone Sulfate [extracellular] | several | - | - | -
5ADTSTSTERONESte_REV: Sulfonated testosterone transport (reversible) | 5Alpha-Dihydrotestosterone Sulfate [extracellular] -> 5Alpha-Dihydrotestosterone Sulfate [cytoplasm] | several | - | - | -
5ADTSTSTERONEte: 5 alpha dihydrotesterone transport | 17Beta-Hydroxy-5Alpha-Androstan-3-One [extracellular] -> 17Beta-Hydroxy-5Alpha-Androstan-3-One [cytoplasm] | several | - | - | -
5ADTSTSTERONEte_REV: 5 alpha dihydrotesterone transport (reversible) | 17Beta-Hydroxy-5Alpha-Androstan-3-One [cytoplasm] -> 17Beta-Hydroxy-5Alpha-Androstan-3-One [extracellular] | several | - | - | -
5AOPt: Transport of 5-Amino-4-Oxopentanoate, Proton Symport | 5-Amino-4-Oxopentanoate [cytoplasm] + 2 H+ [cytoplasm] -> 5-Amino-4-Oxopentanoate [extracellular] + 2 H+ [extracellular] | several | - | - | -
5AOPt2: 5 Aminolevulinate transport in via proton symport | 5-Amino-4-Oxopentanoate [extracellular] + H+ [extracellular] -> 5-Amino-4-Oxopentanoate [cytoplasm] + H+ [cytoplasm] | several | - | - | -
5AOPt_REV: Transport of 5-Amino-4-Oxopentanoate, Proton Symport (reversible) | 5-Amino-4-Oxopentanoate [extracellular] + 2 H+ [extracellular] -> 5-Amino-4-Oxopentanoate [cytoplasm] + 2 H+ [cytoplasm] | several | - | - | -
5CYSDOPAt: Transport of 5-S-Cysteinyldopamine | 5-S-Cysteinyldopamine [cytoplasm] -> 5-S-Cysteinyldopamine [extracellular] | several | - | - | -
5CYSDOPAt_REV: Transport of 5-S-Cysteinyldopamine (reversible) | 5-S-Cysteinyldopamine [extracellular] -> 5-S-Cysteinyldopamine [cytoplasm] | several | - | - | -
5FTHFt2_1: 5-Formyltetrahydrofolate Transport via Anion Exchange | 5-Formyltetrahydrofolate [extracellular] + H2O [cytoplasm] + 0.534786 prot_P41438 [cytoplasm] -> 5-Formyltetrahydrofolate [cytoplasm] + H2O [extracellular] | several | - | Slc19a1 | -
5FTHFt2_1_REV: 5-Formyltetrahydrofolate Transport via Anion Exchange (reversible) | 5-Formyltetrahydrofolate [cytoplasm] + H2O [extracellular] + 0.534786 prot_P41438 [cytoplasm] -> 5-Formyltetrahydrofolate [extracellular] + H2O [cytoplasm] | several | - | Slc19a1 | -
5G2OXPTte: Transport of 5-Guanidino-2-Oxopentanoic Acid, Extracellular | 5-Guanidino-2-Oxopentanoic Acid [cytoplasm] -> 5-Guanidino-2-Oxopentanoic Acid [extracellular] | several | - | - | -
5G2OXPTte_REV: Transport of 5-Guanidino-2-Oxopentanoic Acid, Extracellular (reversible) | 5-Guanidino-2-Oxopentanoic Acid [extracellular] -> 5-Guanidino-2-Oxopentanoic Acid [cytoplasm] | several | - | - | -
5HOMEPRAZOLEte: Xenobiotic transport | 5-Hydroxy Omeprazole [extracellular] -> 5-Hydroxy Omeprazole [cytoplasm] | several | - | - | -
5HOMEPRAZOLEte_REV: Xenobiotic transport (reversible) | 5-Hydroxy Omeprazole [cytoplasm] -> 5-Hydroxy Omeprazole [extracellular] | several | - | - | -
5HPETATP: Transport of 5(S)-HPETE, Active Transport | 5(S)-Hydroperoxyeicosatetraenoic Acid [cytoplasm] + ATP [cytoplasm] + H2O [cytoplasm] -> 5(S)-Hydroperoxyeicosatetraenoic Acid [extracellular] + ADP [cytoplasm] + H+ [cytoplasm] + Orthophosphate [cytoplasm] | several | - | - | -
5HPETtd_REV: Transport of 5(S)-HPETE, Diffusion (reversible) | 5(S)-Hydroperoxyeicosatetraenoic Acid [extracellular] -> 5(S)-Hydroperoxyeicosatetraenoic Acid [cytoplasm] | several | - | - | -
5HPETtd: Transport of 5(S)-HPETE, Diffusion | 5(S)-Hydroperoxyeicosatetraenoic Acid [cytoplasm] -> 5(S)-Hydroperoxyeicosatetraenoic Acid [extracellular] | several | - | - | -
5MTAte: Transport of 5-S-methyl-5-thioadenosine | 5-Methylthioadenosine [extracellular] -> 5-Methylthioadenosine [cytoplasm] | several | - | - | -
5MTAte_REV: Transport of 5-S-methyl-5-thioadenosine (reversible) | 5-Methylthioadenosine [cytoplasm] -> 5-Methylthioadenosine [extracellular] | several | - | - | -
5OXPROt: Transport of 5-oxoprolinate | 5-Oxoprolinate [extracellular] + 2 Sodium [extracellular] -> 5-Oxoprolinate [cytoplasm] + 2 Sodium [cytoplasm] | several | - | - | -
5OXPROt_REV: Transport of 5-oxoprolinate (reversible) | 5-Oxoprolinate [cytoplasm] + 2 Sodium [cytoplasm] -> 5-Oxoprolinate [extracellular] + 2 Sodium [extracellular] | several | - | - | -
6HTSTSTERONEte: Hydroxylated testosterone transport | 6-Beta-Hydroxy Testosterone [cytoplasm] -> 6-Beta-Hydroxy Testosterone [extracellular] | several | - | - | -
6HTSTSTERONEte_REV: Hydroxylated testosterone transport (reversible) | 6-Beta-Hydroxy Testosterone [extracellular] -> 6-Beta-Hydroxy Testosterone [cytoplasm] | several | - | - | -
7DHCHSTEROLt: Transport of Cholesta-5, 7-Dien-3Beta-Ol, Active Transport | Cholesta-5,7-Dien-3Beta-Ol [cytoplasm] + ATP [cytoplasm] + H2O [cytoplasm] -> Cholesta-5,7-Dien-3Beta-Ol [extracellular] + ADP [cytoplasm] + H+ [cytoplasm] + Orthophosphate [cytoplasm] | several | - | - | -
7DHCHSTEROLtd_REV: Transport of Cholesta-5, 7-Dien-3Beta-Ol, Diffusion (reversible) | Cholesta-5,7-Dien-3Beta-Ol [extracellular] -> Cholesta-5,7-Dien-3Beta-Ol [cytoplasm] | several | - | - | -
7DHCHSTEROLtd: Transport of Cholesta-5, 7-Dien-3Beta-Ol, Diffusion | Cholesta-5,7-Dien-3Beta-Ol [cytoplasm] -> Cholesta-5,7-Dien-3Beta-Ol [extracellular] | several | - | - | -
7KILTCHOLATP_EXP_1: Transport of 7-Ketolithocholate, Active Transport | 7-Ketolithocholate [cytoplasm] + ATP [cytoplasm] + H2O [cytoplasm] + 633.859 prot_Q9JL39 [cytoplasm] -> 7-Ketolithocholate [extracellular] + ADP [cytoplasm] + H+ [cytoplasm] + Orthophosphate [cytoplasm] | several | - | Abcb11 | -
7KILTCHOLt_REV: Transport of 7-Ketolithocholate, Sodium Symport (reversible) | 7-Ketolithocholate [extracellular] + Sodium [extracellular] + 800.872 prot_A0A8V5KH54 [cytoplasm] -> 7-Ketolithocholate [cytoplasm] + Sodium [cytoplasm] | several | - | Slc10a1 | -
7KILTCHOLATP_EXP_2: Transport of 7-Ketolithocholate, Active Transport | 7-Ketolithocholate [cytoplasm] + ATP [cytoplasm] + H2O [cytoplasm] + 5.84558 prot_Q9CVX4 [cytoplasm] -> 7-Ketolithocholate [extracellular] + ADP [cytoplasm] + H+ [cytoplasm] + Orthophosphate [cytoplasm] | several | - | Abcc3 | -
7KILTCHOLt: Transport of 7-Ketolithocholate, Sodium Symport | 7-Ketolithocholate [cytoplasm] + Sodium [cytoplasm] + 800.872 prot_A0A8V5KH54 [cytoplasm] -> 7-Ketolithocholate [extracellular] + Sodium [extracellular] | several | - | Slc10a1 | -
AACTte: Assumed Passive Diffusion into Extracellular Space | Ammonioacetone [extracellular] -> Ammonioacetone [cytoplasm] | several | - | - | -
AACTte_REV: Assumed Passive Diffusion into Extracellular Space (reversible) | Ammonioacetone [cytoplasm] -> Ammonioacetone [extracellular] | several | - | - | -
ABT_Dt: D-Arabitol Transport via Diffusion | D-Arabitol [extracellular] -> D-Arabitol [cytoplasm] | several | - | - | -
ABT_Dt_REV: D-Arabitol Transport via Diffusion (reversible) | D-Arabitol [cytoplasm] -> D-Arabitol [extracellular] | several | - | - | -
ABTpp2: D-arabinitol transport in via proton symporter | D-Arabitol [extracellular] + H+ [extracellular] -> D-Arabitol [cytoplasm] + H+ [cytoplasm] | several | - | - | -
ABTpp2_REV: D-arabinitol transport in via proton symporter (reversible) | D-Arabitol [cytoplasm] + H+ [cytoplasm] -> D-Arabitol [extracellular] + H+ [extracellular] | several | - | - | -
ACALDt: Acetaldehyde reversible transport | Acetaldehyde [extracellular] -> Acetaldehyde [cytoplasm] | several | - | - | -
ACALDt_REV: Acetaldehyde reversible transport (reversible) | Acetaldehyde [cytoplasm] -> Acetaldehyde [extracellular] | several | - | - | -
ACCOAgt: Acetyl-coa transport | Acetyl Coenzyme A [cytoplasm] + 48.8507 prot_Q3UWI3 [cytoplasm] -> Acetyl Coenzyme A [Golgi] | several | - | Slc33a1 | -
ACCOAgt_REV: Acetyl-coa transport (reversible) | Acetyl Coenzyme A [Golgi] + 48.8507 prot_Q3UWI3 [cytoplasm] -> Acetyl Coenzyme A [cytoplasm] | several | - | Slc33a1 | -
ACETONEt2_EXP_1: Acetone transport via proton symport | Acetone [extracellular] + H+ [extracellular] + 0.747621 prot_P53986 [cytoplasm] -> Acetone [cytoplasm] + H+ [cytoplasm] | several | - | Slc16a1 | -
ACETONEt2_REV_EXP_1: Acetone transport via proton symport (reversible) | Acetone [cytoplasm] + H+ [cytoplasm] + 0.747621 prot_P53986 [cytoplasm] -> Acetone [extracellular] + H+ [extracellular] | several | - | Slc16a1 | -
ACETONEt2_EXP_2: Acetone transport via proton symport | Acetone [extracellular] + H+ [extracellular] + 4.932 prot_Q3TMA0 [cytoplasm] -> Acetone [cytoplasm] + H+ [cytoplasm] | several | - | Slc16a3 | -
ACETONEt2_REV_EXP_2: Acetone transport via proton symport (reversible) | Acetone [cytoplasm] + H+ [cytoplasm] + 4.932 prot_Q3TMA0 [cytoplasm] -> Acetone [extracellular] + H+ [extracellular] | several | - | Slc16a3 | -
ACETONEt2_EXP_3: Acetone transport via proton symport | Acetone [extracellular] + H+ [extracellular] + 11.6935 prot_O70451 [cytoplasm] -> Acetone [cytoplasm] + H+ [cytoplasm] | several | - | Slc16a7 | -
ACETONEt2_REV_EXP_3: Acetone transport via proton symport (reversible) | Acetone [cytoplasm] + H+ [cytoplasm] + 11.6935 prot_O70451 [cytoplasm] -> Acetone [extracellular] + H+ [extracellular] | several | - | Slc16a7 | -
ACGALFUCGALACGALFUC12GAL14ACGLCGALGLUSIDEte: Blood group intracellular transport | Type Iiia Glycolipid [extracellular] -> Type Iiia Glycolipid [cytoplasm] | several | - | - | -
ACGALFUCGALACGALFUC12GAL14ACGLCGALGLUSIDEte_REV: Blood group intracellular transport (reversible) | Type Iiia Glycolipid [cytoplasm] -> Type Iiia Glycolipid [extracellular] | several | - | - | -
ACGALFUCGALACGALFUCGALACGLCGAL14ACGLCGALGLUSIDEte: Blood group intracellular transport | Type Iiiab [extracellular] -> Type Iiiab [cytoplasm] | several | - | - | -
ACGALFUCGALACGALFUCGALACGLCGAL14ACGLCGALGLUSIDEte_REV: Blood group intracellular transport (reversible) | Type Iiiab [cytoplasm] -> Type Iiiab [extracellular] | several | - | - | -
ACGLUtd: Transport of N-Acetyl-L-Glutamate, Diffusion | N-Acetyl-L-Glutamate [cytoplasm] -> N-Acetyl-L-Glutamate [extracellular] | several | - | - | -
ACGLUtd_REV: Transport of N-Acetyl-L-Glutamate, Diffusion (reversible) | N-Acetyl-L-Glutamate [extracellular] -> N-Acetyl-L-Glutamate [cytoplasm] | several | - | - | -
ACGLYte: Extracellular Transport of Acetyl-Glycine | Acetyl-Glycine [cytoplasm] -> Acetyl-Glycine [extracellular] | several | - | - | -
ACGLYte_REV: Extracellular Transport of Acetyl-Glycine (reversible) | Acetyl-Glycine [extracellular] -> Acetyl-Glycine [cytoplasm] | several | - | - | -
ACHOMte: Transport of Acetyl Homoserine, Extracellular | Acetylhomoserine [cytoplasm] -> Acetylhomoserine [extracellular] | several | - | - | -
ACHOMte_REV: Transport of Acetyl Homoserine, Extracellular (reversible) | Acetylhomoserine [extracellular] -> Acetylhomoserine [cytoplasm] | several | - | - | -
ACILEte: Transport of Acetyl Isoleucine, Extracellular | Acetyl Isoleucine (Chemspider Id: 9964364) [cytoplasm] -> Acetyl Isoleucine (Chemspider Id: 9964364) [extracellular] | several | - | - | -
ACILEte_REV: Transport of Acetyl Isoleucine, Extracellular (reversible) | Acetyl Isoleucine (Chemspider Id: 9964364) [extracellular] -> Acetyl Isoleucine (Chemspider Id: 9964364) [cytoplasm] | several | - | - | -
ACLEUte: Transport of Acetyl Leucine, Extracellular | N-Acetylleucine [cytoplasm] -> N-Acetylleucine [extracellular] | several | - | - | -
ACLEUte_REV: Transport of Acetyl Leucine, Extracellular (reversible) | N-Acetylleucine [extracellular] -> N-Acetylleucine [cytoplasm] | several | - | - | -
ACLYSt: Transport of Acetyl-Lysine, Extracellular | Acetyl-L-Lysine [cytoplasm] -> Acetyl-L-Lysine [extracellular] | several | - | - | -
ACLYSt_REV: Transport of Acetyl-Lysine, Extracellular (reversible) | Acetyl-L-Lysine [extracellular] -> Acetyl-L-Lysine [cytoplasm] | several | - | - | -
ACLYStm_REV: Intracellular Transport of Acetyl-Lysine (reversible) | Acetyl-L-Lysine [cytoplasm] -> Acetyl-L-Lysine [mitochondrion] | several | - | - | -
ACLYStm: Intracellular Transport of Acetyl-Lysine | Acetyl-L-Lysine [mitochondrion] -> Acetyl-L-Lysine [cytoplasm] | several | - | - | -
ACN13ACNGALGBSIDEte | Sialyl-(1,3)-Sialyl-(2,6)-Galactosylgloboside [cytoplasm] -> Sialyl-(1,3)-Sialyl-(2,6)-Galactosylgloboside [extracellular] | several | - | - | -
ACN13ACNGALGBSIDEte_REV: ACN13ACNGALGBSIDEte (reversible) | Sialyl-(1,3)-Sialyl-(2,6)-Galactosylgloboside [extracellular] -> Sialyl-(1,3)-Sialyl-(2,6)-Galactosylgloboside [cytoplasm] | several | - | - | -
ACN23ACNGALGBSIDEte | Salyl-(2,3)-Sialyl-(2,6)-Galactosylgloboside [cytoplasm] -> Salyl-(2,3)-Sialyl-(2,6)-Galactosylgloboside [extracellular] | several | - | - | -
ACN23ACNGALGBSIDEte_REV: ACN23ACNGALGBSIDEte (reversible) | Salyl-(2,3)-Sialyl-(2,6)-Galactosylgloboside [extracellular] -> Salyl-(2,3)-Sialyl-(2,6)-Galactosylgloboside [cytoplasm] | several | - | - | -
ACNACNGAL14ACGLCGALGLUSIDEte: Blood group intracellular transport | 3',8'-LD1 [extracellular] -> 3',8'-LD1 [cytoplasm] | several | - | - | -
ACNACNGAL14ACGLCGALGLUSIDEte_REV: Blood group intracellular transport (reversible) | 3',8'-LD1 [cytoplasm] -> 3',8'-LD1 [extracellular] | several | - | - | -
ACNACNGALGBSIDEte | Disialyl-Galactosylgloboside [cytoplasm] -> Disialyl-Galactosylgloboside [extracellular] | several | - | - | -
ACNACNGALGBSIDEte_REV: ACNACNGALGBSIDEte (reversible) | Disialyl-Galactosylgloboside [extracellular] -> Disialyl-Galactosylgloboside [cytoplasm] | several | - | - | -
ACNAMt2: N-acetylneuraminate proton symport | N-Acetylneuraminate [extracellular] + H+ [extracellular] -> N-Acetylneuraminate [cytoplasm] + H+ [cytoplasm] | several | - | - | -
ACNAMtr: N-Acetylneuraminate Export | N-Acetylneuraminate [cytoplasm] -> N-Acetylneuraminate [extracellular] | several | - | - | -
ACNGALACGLCGAL14ACGLCGALGLUSIDEte: Blood group intracellular transport | Vi3Neuac-Nlc6Cer [extracellular] -> Vi3Neuac-Nlc6Cer [cytoplasm] | several | - | - | -
ACNGALACGLCGAL14ACGLCGALGLUSIDEte_REV: Blood group intracellular transport (reversible) | Vi3Neuac-Nlc6Cer [cytoplasm] -> Vi3Neuac-Nlc6Cer [extracellular] | several | - | - | -
ACORNt: Diffusion of N(2)-Acetyl-L-Ornithine | N(2)-Acetyl-L-Ornithine [cytoplasm] -> N(2)-Acetyl-L-Ornithine [extracellular] | several | - | - | -
ACORNt_REV: Diffusion of N(2)-Acetyl-L-Ornithine (reversible) | N(2)-Acetyl-L-Ornithine [extracellular] -> N(2)-Acetyl-L-Ornithine [cytoplasm] | several | - | - | -
ACRNte: Transport of O-Acetylcarnitine | O-Acetylcarnitine [cytoplasm] + Sodium [cytoplasm] + 3.26672 prot_Q3USA0 [cytoplasm] -> O-Acetylcarnitine [extracellular] + Sodium [extracellular] | several | - | Slc22a5 | -
ACRNte_REV: Transport of O-Acetylcarnitine (reversible) | O-Acetylcarnitine [extracellular] + Sodium [extracellular] + 3.26672 prot_Q3USA0 [cytoplasm] -> O-Acetylcarnitine [cytoplasm] + Sodium [cytoplasm] | several | - | Slc22a5 | -
ACRNtr_REV: Transport of Acetyl Carnitine (reversible) | O-Acetylcarnitine [cytoplasm] -> O-Acetylcarnitine [extracellular] | several | - | - | -
ACRNtr: Transport of Acetyl Carnitine | O-Acetylcarnitine [extracellular] -> O-Acetylcarnitine [cytoplasm] | several | - | - | -
ACTHRte: Extracellular Transport of Acetyl-Threonine | Acetyl-Threonine [cytoplasm] -> Acetyl-Threonine [extracellular] | several | - | - | -
ACTHRte_REV: Extracellular Transport of Acetyl-Threonine (reversible) | Acetyl-Threonine [extracellular] -> Acetyl-Threonine [cytoplasm] | several | - | - | -
ADEt: Adenine transport via diffusion | Adenine [extracellular] + 0.395715 prot_A0A494BAC3 [cytoplasm] -> Adenine [cytoplasm] | several | - | Slc29a2 | -
ADEt_REV: Adenine transport via diffusion (reversible) | Adenine [cytoplasm] + 0.395715 prot_A0A494BAC3 [cytoplasm] -> Adenine [extracellular] | several | - | Slc29a2 | -
ADNt2_EXP_1: Adenosine transport in via proton symport | Adenosine [extracellular] + H+ [extracellular] + 0.103682 prot_D6RFS6 [cytoplasm] -> Adenosine [cytoplasm] + H+ [cytoplasm] | several | - | Slc28a3 | -
ADNt2_REV_EXP_1: Adenosine transport in via proton symport (reversible) | Adenosine [cytoplasm] + H+ [cytoplasm] + 0.103682 prot_D6RFS6 [cytoplasm] -> Adenosine [extracellular] + H+ [extracellular] | several | - | Slc28a3 | -
ADNt2_EXP_2: Adenosine transport in via proton symport | Adenosine [extracellular] + H+ [extracellular] + 14.2353 prot_Q8R139 [cytoplasm] -> Adenosine [cytoplasm] + H+ [cytoplasm] | several | - | Slc29a4 | -
ADNt2_REV_EXP_2: Adenosine transport in via proton symport (reversible) | Adenosine [cytoplasm] + H+ [cytoplasm] + 14.2353 prot_Q8R139 [cytoplasm] -> Adenosine [extracellular] + H+ [extracellular] | several | - | Slc29a4 | -
ADNt4_EXP_1: Adenosine transport (Na/Adn cotransport) | Adenosine [extracellular] + Sodium [extracellular] + 8.05646 prot_E9PXX9 [cytoplasm] -> Adenosine [cytoplasm] + Sodium [cytoplasm] | several | - | Slc28a1 | -
ADNt_REV_EXP_1: Adenosine facilated transport in cytosol (reversible) | Adenosine [cytoplasm] + 1.36241 prot_A0A494BAC3 [cytoplasm] -> Adenosine [extracellular] | several | - | Slc29a2 | -
ADNt4_EXP_2: Adenosine transport (Na/Adn cotransport) | Adenosine [extracellular] + Sodium [extracellular] + 0.103682 prot_D6RFS6 [cytoplasm] -> Adenosine [cytoplasm] + Sodium [cytoplasm] | several | - | Slc28a3 | -
ADNt_REV_EXP_2: Adenosine facilated transport in cytosol (reversible) | Adenosine [cytoplasm] + 2.9333 prot_A8VP81 [cytoplasm] -> Adenosine [extracellular] | several | - | Slc29a1 | -
ADNt4_EXP_3: Adenosine transport (Na/Adn cotransport) | Adenosine [extracellular] + Sodium [extracellular] + 0.792726 prot_C1PHX7 [cytoplasm] -> Adenosine [cytoplasm] + Sodium [cytoplasm] | several | - | Slc28a2 | -
ADNt5: Adenosine transport (1:2 Na/Adn cotransport) | Adenosine [extracellular] + 2 Sodium [extracellular] + 0.103682 prot_D6RFS6 [cytoplasm] -> Adenosine [cytoplasm] + 2 Sodium [cytoplasm] | several | - | Slc28a3 | -
ADNt_EXP_1: Adenosine facilated transport in cytosol | Adenosine [extracellular] + 1.36241 prot_A0A494BAC3 [cytoplasm] -> Adenosine [cytoplasm] | several | - | Slc29a2 | -
ADNt_EXP_2: Adenosine facilated transport in cytosol | Adenosine [extracellular] + 2.9333 prot_A8VP81 [cytoplasm] -> Adenosine [cytoplasm] | several | - | Slc29a1 | -
ADPACtd: Transport of Adipic Acid, Diffusion | Adipic Acid [cytoplasm] -> Adipic Acid [extracellular] | several | - | - | -
ADPACtd_REV: Transport of Adipic Acid, Diffusion (reversible) | Adipic Acid [extracellular] -> Adipic Acid [cytoplasm] | several | - | - | -
ADPOHt: Secretion of 2-Hydroxyadipic Acid | 2-Hydroxyadipic Acid [cytoplasm] -> 2-Hydroxyadipic Acid [extracellular] | several | - | - | -
ADPOHt_REV: Secretion of 2-Hydroxyadipic Acid (reversible) | 2-Hydroxyadipic Acid [extracellular] -> 2-Hydroxyadipic Acid [cytoplasm] | several | - | - | -
ADRNLPVESSEC_1_EXP_1: Adrenaline Secretion via Secretory Vesicle (ATP Driven) | Adrenaline [cytoplasm] + ATP [cytoplasm] + H2O [cytoplasm] + 35.4521 prot_Q8BKW3 [cytoplasm] -> ADP [cytoplasm] + Adrenaline [extracellular] + H+ [cytoplasm] + Orthophosphate [cytoplasm] | several | - | Slc18a1 | -
ADRNLtu: Adrenaline (epinephrine) transport, uniport | Adrenaline [extracellular] -> Adrenaline [cytoplasm] | several | - | - | -
ADRNLPVESSEC_1_EXP_2: Adrenaline Secretion via Secretory Vesicle (ATP Driven) | Adrenaline [cytoplasm] + ATP [cytoplasm] + H2O [cytoplasm] + 103.037 prot_Q66L40 [cytoplasm] -> ADP [cytoplasm] + Adrenaline [extracellular] + H+ [cytoplasm] + Orthophosphate [cytoplasm] | several | - | Slc18a2 | -
ADRNLtu_REV: Adrenaline (epinephrine) transport, uniport (reversible) | Adrenaline [cytoplasm] -> Adrenaline [extracellular] | several | - | - | -
ADRNt: Fatty acid transport via diffusion | Adrenic Acid [extracellular] -> Adrenic Acid [cytoplasm] | several | - | - | -
ADRNt_REV: Fatty acid transport via diffusion (reversible) | Adrenic Acid [cytoplasm] -> Adrenic Acid [extracellular] | several | - | - | -
FATP6t_REV_EXP_1: Fatty acid electroneutral transport (reversible) | Adrenic Acid [extracellular] + Sodium [extracellular] + 7.37775 prot_Q4LDG0 [cytoplasm] -> Adrenic Acid [cytoplasm] + Sodium [cytoplasm] | several | - | Slc27a5 | -
FATP6t_EXP_1: Fatty acid electroneutral transport | Adrenic Acid [cytoplasm] + Sodium [cytoplasm] + 7.37775 prot_Q4LDG0 [cytoplasm] -> Adrenic Acid [extracellular] + Sodium [extracellular] | several | - | Slc27a5 | -
FATP6t_REV_EXP_2: Fatty acid electroneutral transport (reversible) | Adrenic Acid [extracellular] + Sodium [extracellular] + 2.55936 prot_O35488 [cytoplasm] -> Adrenic Acid [cytoplasm] + Sodium [cytoplasm] | several | - | Slc27a2 | -
FATP6t_EXP_2: Fatty acid electroneutral transport | Adrenic Acid [cytoplasm] + Sodium [cytoplasm] + 2.55936 prot_O35488 [cytoplasm] -> Adrenic Acid [extracellular] + Sodium [extracellular] | several | - | Slc27a2 | -
HMR_0415: HMR 0415 | Adrenic Acid [cytoplasm] + ATP [cytoplasm] + H2O [cytoplasm] + 20.4612 prot_Q8BPY1 [cytoplasm] -> ADP [cytoplasm] + Adrenic Acid [extracellular] + H+ [cytoplasm] + Orthophosphate [cytoplasm] | several | - | Abca1 | -
AFLATOXINte: Xenobiotic transport | Aflatoxin B1 [extracellular] -> Aflatoxin B1 [cytoplasm] | several | - | - | -
AFLATOXINte_REV: Xenobiotic transport (reversible) | Aflatoxin B1 [cytoplasm] -> Aflatoxin B1 [extracellular] | several | - | - | -
AGRMte: Transport of Agmatinium into Extracellular Space | Agmatine [cytoplasm] + 6.90075 prot_O70577 [cytoplasm] -> Agmatine [extracellular] | several | - | Slc22a2 | -
AGRMte_REV: Transport of Agmatinium into Extracellular Space (reversible) | Agmatine [extracellular] + 6.90075 prot_O70577 [cytoplasm] -> Agmatine [cytoplasm] | several | - | Slc22a2 | -
AHANDROSTANte: Transport of 3Alpha-Hydroxy-5Beta-Androstan-17-One, Extracellular | 3Alpha-Hydroxy-5Beta-Androstan-17-One [cytoplasm] + ATP [cytoplasm] + H2O [cytoplasm] + 611.601 prot_A0A0G2JF49 [cytoplasm] -> ADP [cytoplasm] + 3Alpha-Hydroxy-5Beta-Androstan-17-One [extracellular] + H+ [cytoplasm] + Orthophosphate [cytoplasm] | several | - | Abcb1b | -
HMR_9178_REV: HMR 9178 (reversible) | 3Alpha-Hydroxy-5Beta-Androstan-17-One [extracellular] -> 3Alpha-Hydroxy-5Beta-Androstan-17-One [cytoplasm] | several | - | - | -
HMR_9178: HMR 9178 | 3Alpha-Hydroxy-5Beta-Androstan-17-One [cytoplasm] -> 3Alpha-Hydroxy-5Beta-Androstan-17-One [extracellular] | several | - | - | -
AICARte: Transport of 5-amino-1-(5-phospho-D-ribosyl)imidazole-4-carboxamide(2-) | 5-Amino-1-(5-Phospho-D-Ribosyl)Imidazole-4-Carboxamide [extracellular] -> 5-Amino-1-(5-Phospho-D-Ribosyl)Imidazole-4-Carboxamide [cytoplasm] | several | - | - | -
AICARte_REV: Transport of 5-amino-1-(5-phospho-D-ribosyl)imidazole-4-carboxamide(2-) (reversible) | 5-Amino-1-(5-Phospho-D-Ribosyl)Imidazole-4-Carboxamide [cytoplasm] -> 5-Amino-1-(5-Phospho-D-Ribosyl)Imidazole-4-Carboxamide [extracellular] | several | - | - | -
AK2LGCHOLABCt_EXP_1: 1-Alkyl 2-Acylglycerol 3-Phosphocholine Transport | 1-Alkyl 2-Lysoglycerol 3-Phosphocholine [cytoplasm] + ATP [cytoplasm] + H2O [cytoplasm] + 0.446847 prot_Q3TN75 [cytoplasm] -> ADP [cytoplasm] + 1-Alkyl 2-Lysoglycerol 3-Phosphocholine [extracellular] + H+ [cytoplasm] + Orthophosphate [cytoplasm] | several | - | Abcb4 | -
AK2LGCHOLt: 1-Alkyl 2-Acylglycerol 3-Phosphocholine Transport, Vescicular | 1-Alkyl 2-Lysoglycerol 3-Phosphocholine [extracellular] -> 1-Alkyl 2-Lysoglycerol 3-Phosphocholine [cytoplasm] | several | - | - | -
AK2LGCHOLABCt_EXP_2: 1-Alkyl 2-Acylglycerol 3-Phosphocholine Transport | 1-Alkyl 2-Lysoglycerol 3-Phosphocholine [cytoplasm] + ATP [cytoplasm] + H2O [cytoplasm] + 4.98752 prot_Q8BPY1 [cytoplasm] -> ADP [cytoplasm] + 1-Alkyl 2-Lysoglycerol 3-Phosphocholine [extracellular] + H+ [cytoplasm] + Orthophosphate [cytoplasm] | several | - | Abca1 | -
AK2LGCHOLABCt_EXP_3: 1-Alkyl 2-Acylglycerol 3-Phosphocholine Transport | 1-Alkyl 2-Lysoglycerol 3-Phosphocholine [cytoplasm] + ATP [cytoplasm] + H2O [cytoplasm] + 0.215433 prot_A0A494B9Z8 [cytoplasm] -> ADP [cytoplasm] + 1-Alkyl 2-Lysoglycerol 3-Phosphocholine [extracellular] + H+ [cytoplasm] + Orthophosphate [cytoplasm] | several | - | Atp8b1 | -
AK2LGCHOLABCt_EXP_4: 1-Alkyl 2-Acylglycerol 3-Phosphocholine Transport | 1-Alkyl 2-Lysoglycerol 3-Phosphocholine [cytoplasm] + ATP [cytoplasm] + H2O [cytoplasm] + 0.426654 prot_E9Q114 [cytoplasm] -> ADP [cytoplasm] + 1-Alkyl 2-Lysoglycerol 3-Phosphocholine [extracellular] + H+ [cytoplasm] + Orthophosphate [cytoplasm] | several | - | Atp8b2 | -
AK2LGCHOLABCt_EXP_5: 1-Alkyl 2-Acylglycerol 3-Phosphocholine Transport | 1-Alkyl 2-Lysoglycerol 3-Phosphocholine [cytoplasm] + ATP [cytoplasm] + H2O [cytoplasm] + 0.483709 prot_A0A140LHF0 [cytoplasm] -> ADP [cytoplasm] + 1-Alkyl 2-Lysoglycerol 3-Phosphocholine [extracellular] + H+ [cytoplasm] + Orthophosphate [cytoplasm] | several | - | Atp10a | -
ALAARGCYSt_EXP_1: Transport of AlaArgCys, Extracellular | Alanyl-Arginyl-Cysteine [extracellular] + H+ [extracellular] + 3.47182 prot_Q14BA3 [cytoplasm] -> Alanyl-Arginyl-Cysteine [cytoplasm] + H+ [cytoplasm] | several | - | Slc15a1 | -
ALAARGCYSt_REV_EXP_1: Transport of AlaArgCys, Extracellular (reversible) | Alanyl-Arginyl-Cysteine [cytoplasm] + H+ [cytoplasm] + 3.47182 prot_Q14BA3 [cytoplasm] -> Alanyl-Arginyl-Cysteine [extracellular] + H+ [extracellular] | several | - | Slc15a1 | -
ALAARGCYSt_EXP_2: Transport of AlaArgCys, Extracellular | Alanyl-Arginyl-Cysteine [extracellular] + H+ [extracellular] + 0.531446 prot_Q8VEK9 [cytoplasm] -> Alanyl-Arginyl-Cysteine [cytoplasm] + H+ [cytoplasm] | several | - | Slc15a2 | -
ALAARGCYSt_REV_EXP_2: Transport of AlaArgCys, Extracellular (reversible) | Alanyl-Arginyl-Cysteine [cytoplasm] + H+ [cytoplasm] + 0.531446 prot_Q8VEK9 [cytoplasm] -> Alanyl-Arginyl-Cysteine [extracellular] + H+ [extracellular] | several | - | Slc15a2 | -
ALAARGGLYt_EXP_1: Transport of AlaArgGly, Extracellular | Alanyl-Arginyl-Glycine [extracellular] + H+ [extracellular] + 2.37824 prot_Q14BA3 [cytoplasm] -> Alanyl-Arginyl-Glycine [cytoplasm] + H+ [cytoplasm] | several | - | Slc15a1 | -
ALAARGGLYt_REV_EXP_1: Transport of AlaArgGly, Extracellular (reversible) | Alanyl-Arginyl-Glycine [cytoplasm] + H+ [cytoplasm] + 2.37824 prot_Q14BA3 [cytoplasm] -> Alanyl-Arginyl-Glycine [extracellular] + H+ [extracellular] | several | - | Slc15a1 | -
ALAARGGLYt_EXP_2: Transport of AlaArgGly, Extracellular | Alanyl-Arginyl-Glycine [extracellular] + H+ [extracellular] + 0.423055 prot_Q8VEK9 [cytoplasm] -> Alanyl-Arginyl-Glycine [cytoplasm] + H+ [cytoplasm] | several | - | Slc15a2 | -
ALAARGGLYt_REV_EXP_2: Transport of AlaArgGly, Extracellular (reversible) | Alanyl-Arginyl-Glycine [cytoplasm] + H+ [cytoplasm] + 0.423055 prot_Q8VEK9 [cytoplasm] -> Alanyl-Arginyl-Glycine [extracellular] + H+ [extracellular] | several | - | Slc15a2 | -
ALAASNLEUt_EXP_1: Transport of AlaAsnLeu, Extracellular | Alanyl-Asparaginyl-Leucine [extracellular] + H+ [extracellular] + 3.05697 prot_Q14BA3 [cytoplasm] -> Alanyl-Asparaginyl-Leucine [cytoplasm] + H+ [cytoplasm] | several | - | Slc15a1 | -
ALAASNLEUt_REV_EXP_1: Transport of AlaAsnLeu, Extracellular (reversible) | Alanyl-Asparaginyl-Leucine [cytoplasm] + H+ [cytoplasm] + 3.05697 prot_Q14BA3 [cytoplasm] -> Alanyl-Asparaginyl-Leucine [extracellular] + H+ [extracellular] | several | - | Slc15a1 | -
ALAASNLEUt_EXP_2: Transport of AlaAsnLeu, Extracellular | Alanyl-Asparaginyl-Leucine [extracellular] + H+ [extracellular] + 0.459662 prot_Q8VEK9 [cytoplasm] -> Alanyl-Asparaginyl-Leucine [cytoplasm] + H+ [cytoplasm] | several | - | Slc15a2 | -
ALAASNLEUt_REV_EXP_2: Transport of AlaAsnLeu, Extracellular (reversible) | Alanyl-Asparaginyl-Leucine [cytoplasm] + H+ [cytoplasm] + 0.459662 prot_Q8VEK9 [cytoplasm] -> Alanyl-Asparaginyl-Leucine [extracellular] + H+ [extracellular] | several | - | Slc15a2 | -
ALAGLYLYSt_EXP_1: Transport of AlaGlyLys, Extracellular | Alanyl-Glycyl-Lysine [extracellular] + H+ [extracellular] + 2.18151 prot_Q14BA3 [cytoplasm] -> Alanyl-Glycyl-Lysine [cytoplasm] + H+ [cytoplasm] | several | - | Slc15a1 | -
ALAGLYLYSt_REV_EXP_1: Transport of AlaGlyLys, Extracellular (reversible) | Alanyl-Glycyl-Lysine [cytoplasm] + H+ [cytoplasm] + 2.18151 prot_Q14BA3 [cytoplasm] -> Alanyl-Glycyl-Lysine [extracellular] + H+ [extracellular] | several | - | Slc15a1 | -
ALAGLYLYSt_EXP_2: Transport of AlaGlyLys, Extracellular | Alanyl-Glycyl-Lysine [extracellular] + H+ [extracellular] + 0.272679 prot_Q8VEK9 [cytoplasm] -> Alanyl-Glycyl-Lysine [cytoplasm] + H+ [cytoplasm] | several | - | Slc15a2 | -
ALAGLYLYSt_REV_EXP_2: Transport of AlaGlyLys, Extracellular (reversible) | Alanyl-Glycyl-Lysine [cytoplasm] + H+ [cytoplasm] + 0.272679 prot_Q8VEK9 [cytoplasm] -> Alanyl-Glycyl-Lysine [extracellular] + H+ [extracellular] | several | - | Slc15a2 | -
ALAHISALAt_EXP_1: Transport of AlaHisAla, Extracellular | Alanyl-Histidyl-Alanine [extracellular] + H+ [extracellular] + 3.50422 prot_Q14BA3 [cytoplasm] -> Alanyl-Histidyl-Alanine [cytoplasm] + H+ [cytoplasm] | several | - | Slc15a1 | -
ALAHISALAt_REV_EXP_1: Transport of AlaHisAla, Extracellular (reversible) | Alanyl-Histidyl-Alanine [cytoplasm] + H+ [cytoplasm] + 3.50422 prot_Q14BA3 [cytoplasm] -> Alanyl-Histidyl-Alanine [extracellular] + H+ [extracellular] | several | - | Slc15a1 | -
ALAHISALAt_EXP_2: Transport of AlaHisAla, Extracellular | Alanyl-Histidyl-Alanine [extracellular] + H+ [extracellular] + 0.398175 prot_Q8VEK9 [cytoplasm] -> Alanyl-Histidyl-Alanine [cytoplasm] + H+ [cytoplasm] | several | - | Slc15a2 | -
ALAHISALAt_REV_EXP_2: Transport of AlaHisAla, Extracellular (reversible) | Alanyl-Histidyl-Alanine [cytoplasm] + H+ [cytoplasm] + 0.398175 prot_Q8VEK9 [cytoplasm] -> Alanyl-Histidyl-Alanine [extracellular] + H+ [extracellular] | several | - | Slc15a2 | -
ALALYSTHRt_EXP_1: Transport of AlaLysThr, Extracellular | Alanyl-Lysine-Threonine [extracellular] + H+ [extracellular] + 2.34673 prot_Q14BA3 [cytoplasm] -> Alanyl-Lysine-Threonine [cytoplasm] + H+ [cytoplasm] | several | - | Slc15a1 | -
ALALYSTHRt_REV_EXP_1: Transport of AlaLysThr, Extracellular (reversible) | Alanyl-Lysine-Threonine [cytoplasm] + H+ [cytoplasm] + 2.34673 prot_Q14BA3 [cytoplasm] -> Alanyl-Lysine-Threonine [extracellular] + H+ [extracellular] | several | - | Slc15a1 | -
ALALYSTHRt_EXP_2: Transport of AlaLysThr, Extracellular | Alanyl-Lysine-Threonine [extracellular] + H+ [extracellular] + 0.81107 prot_Q8VEK9 [cytoplasm] -> Alanyl-Lysine-Threonine [cytoplasm] + H+ [cytoplasm] | several | - | Slc15a2 | -
ALALYSTHRt_REV_EXP_2: Transport of AlaLysThr, Extracellular (reversible) | Alanyl-Lysine-Threonine [cytoplasm] + H+ [cytoplasm] + 0.81107 prot_Q8VEK9 [cytoplasm] -> Alanyl-Lysine-Threonine [extracellular] + H+ [extracellular] | several | - | Slc15a2 | -
ALDSTRNte: Aldosterone transport | Aldosterone [cytoplasm] -> Aldosterone [extracellular] | several | - | - | -
ALDSTRNte_REV: Aldosterone transport (reversible) | Aldosterone [extracellular] -> Aldosterone [cytoplasm] | several | - | - | -
ALLTNti: Allantoin irreversible uniport | Allantoin [extracellular] -> Allantoin [cytoplasm] | several | - | - | -
ALLTNti_REV: Allantoin irreversible uniport (reversible) | Allantoin [cytoplasm] -> Allantoin [extracellular] | several | - | - | -
AMETAMte: Assumed Passive Diffusion into Extracellular Space | S-Adenosylmethioninamine [cytoplasm] -> S-Adenosylmethioninamine [extracellular] | several | - | - | -
AMETAMte_REV: Assumed Passive Diffusion into Extracellular Space (reversible) | S-Adenosylmethioninamine [extracellular] -> S-Adenosylmethioninamine [cytoplasm] | several | - | - | -
AMETt: Transport of S-Adenosyl-L-Methionine, Paracellular Transport | S-Adenosyl-L-Methionine [cytoplasm] -> S-Adenosyl-L-Methionine [extracellular] | several | - | - | -
AMETt_REV: Transport of S-Adenosyl-L-Methionine, Paracellular Transport (reversible) | S-Adenosyl-L-Methionine [extracellular] -> S-Adenosyl-L-Methionine [cytoplasm] | several | - | - | -
AND19ONEt: Secretion of 19-Hydroxyandrost-4-Ene-3, 17-Dione | 19-Hydroxyandrost-4-Ene-3,17-Dione [cytoplasm] -> 19-Hydroxyandrost-4-Ene-3,17-Dione [extracellular] | several | - | - | -
AND19ONEt_REV: Secretion of 19-Hydroxyandrost-4-Ene-3, 17-Dione (reversible) | 19-Hydroxyandrost-4-Ene-3,17-Dione [extracellular] -> 19-Hydroxyandrost-4-Ene-3,17-Dione [cytoplasm] | several | - | - | -
ANDRSTRNte: Androsterone transport | Androsterone [extracellular] -> Androsterone [cytoplasm] | several | - | - | -
ANDRSTRNte_REV: Androsterone transport (reversible) | Androsterone [cytoplasm] -> Androsterone [extracellular] | several | - | - | -
ANTHte: Transport of anthranilate | Anthranilate [extracellular] -> Anthranilate [cytoplasm] | several | - | - | -
ANTHte_REV: Transport of anthranilate (reversible) | Anthranilate [cytoplasm] -> Anthranilate [extracellular] | several | - | - | -
ANTIPYRENEte: Xenobiotic transport | Antipyrine [extracellular] -> Antipyrine [cytoplasm] | several | - | - | -